Tyrosine metabolism in Pseudomonas aeruginosa
Subsystem of Pseudomonas_aeruginosa_T52373_SEED_model (liaochen1988/Source_code_for_Pseudomonas_Metabolomics_Paper), a genome-scale metabolic model of Pseudomonas aeruginosa. It holds 14 reactions and 17 genes.
The model file names no subsystems; reactions are grouped by the subsystem or pathway that their identifiers have in BiGG, VMH, KEGG or MetaCyc, so a group may be only a fragment of its pathway.

1. rxn01203, EC 4.1.2.-
   2,4-Dihydroxyhept-2-enedioate -> Pyruvate + 4-Oxobutanoate  (cytosol_0)
   Genes: fig|287.6632.peg.852

2. Homogentisate:oxygen 1,2-oxidoreductase (decyclizing), EC 1.13.11.5
   O2 + Homogentisate <-> H+ + 4-Maleylacetoacetate  (cytosol_0)
   Genes: fig|287.6632.peg.3131

3. 3-Hydroxyphenylacetate,NADH:oxygen oxidoreductase (3-hydroxylating), EC 1.14.13.3, 1.14.14.9
   NADH + O2 + H+ + 3-Hydroxyphenylacetate -> H2O + NAD + Homoprotocatechuate  (cytosol_0)
   Genes: fig|287.6632.peg.892 or fig|287.6632.peg.2835

4. 3,4-Dihydroxyphenylacetate:oxygen 2,3-oxidoreductase (decyclizing), EC 1.13.11.15
   O2 + Homoprotocatechuate -> H+ + 5-Carboxymethyl-2-hydroxymuconic semialdehyde  (cytosol_0)
   Genes: fig|287.6632.peg.856 or fig|287.6632.peg.856

5. 5-carboxymethyl-2-hydroxymuconic-semialdehyde:NAD+ oxidoreductase, EC 1.1.1.312, 1.2.1.45, 1.2.1.60
   H2O + NAD + 5-Carboxymethyl-2-hydroxymuconic semialdehyde -> NADH + 2 H+ + 5-Carboxymethyl-2-hydroxymuconate  (cytosol_0)
   Genes: fig|287.6632.peg.857

6. 5 Carboxymethyl 2 hydroxymuconate delta2 delta4 2 oxo delta3 isomerase, EC 5.3.3.10
   5-Carboxymethyl-2-hydroxymuconate <-> 5-Carboxy-2-oxohept-3-enedioate  (cytosol_0)
   Genes: fig|287.6632.peg.855

7. 5-Oxopent-3-ene-1,2,5-tricarboxylate carboxy-lyase, EC 4.1.1.68
   H+ + 5-Carboxy-2-oxohept-3-enedioate -> CO2 + 2-Hydroxyhepta-2,4-dienedioate  (cytosol_0)
   Genes: fig|287.6632.peg.859

8. rxn02885, EC 5.3.2.M1, 5.3.3.-
   2-Hydroxyhepta-2,4-dienedioate -> 2-Oxohept-3-enedioate  (cytosol_0)
   Genes: fig|287.6632.peg.858

9. L tyrosine carboxy lyase tyramine forming, EC 4.1.1.25, 4.1.1.28
   H+ + L-Tyrosine -> CO2 + Tyramine  (cytosol_0)
   Genes: fig|287.6632.peg.1314

10. rxn02883, EC 4.2.1.-
   2,4-Dihydroxyhept-2-enedioate -> H2O + 2-Oxohept-3-enedioate  (cytosol_0)
   Genes: fig|287.6632.peg.853

11. 4-hydroxyphenylacetate,NADH:oxygen oxidoreductase (3-hydroxylating), EC 1.14.13.3, 1.14.14.9
   NADH + O2 + H+ + 4-Hydroxyphenylacetate -> H2O + NAD + Homoprotocatechuate  (cytosol_0)
   Genes: fig|287.6632.peg.892 or fig|287.6632.peg.2835

12. 3 4 Dihydroxy L phenylalanine carboxy lyase, EC 4.1.1.25, 4.1.1.28
   H+ + L-Dopa <-> CO2 + Dopamine  (cytosol_0)
   Genes: fig|287.6632.peg.1314

13. Gentisate:oxygen 1,2-oxidoreductase (decyclizing), EC 1.13.11.4
   O2 + Gentisate <-> H+ + Maleylpyruvate  (cytosol_0)
   Genes: fig|287.6632.peg.2610

14. 3,4-Dihydroxyphenylethyleneglycol:NAD+ oxidoreductase, EC 1.1.1.1
   NAD + 3,4-Dihydroxyphenylethyleneglycol <-> NADH + H+ + 3,4-Dihydroxymandelaldehyde  (cytosol_0)
   Genes: fig|287.6632.peg.5524 or fig|287.6632.peg.3149 or fig|287.6632.peg.5773 or fig|287.6632.peg.4060 or fig|287.6632.peg.2815